One subsystem of SRR9206254.asm1 (Gibbons-Lab/2021_microbiome_course_data), a genome-scale metabolic model of an organism or community that the file does not name: 33 reactions and 74 genes.
The model file names no subsystems; reactions are grouped by the subsystem or pathway that their identifiers have in BiGG, VMH, KEGG or MetaCyc, so a group may be only a fragment of its pathway.

- H2O + Salicin 6-phosphate <-> 2-(Hydroxymethyl)phenol + D-Glucose 6-phosphate in the cytosol. 6-phospho-beta-glucosidase (EC 3.2.1.86), encoded by k141_588_3.
- D-Glucose 6-phosphate + H2O -> D-Glucose + Phosphate in the cytosol. Glucose-6-phosphate phosphatase (EC 3.1.3.58, 3.1.3.9), encoded by k141_324_3 or k141_973_27.
- D-Glucose (glc__bD_c) <-> D-Glucose (glc__D_c) in the cytosol. Aldose 1-epimerase (glucose), encoded by k141_490_22.
- Alpha D-glucose <-> D-Glucose in the cytosol. GalMr_2, encoded by k141_297_2.
- ATP + D-Glucose -> ADP + D-Glucose 6-phosphate + H+ in the cytosol. Hexokinase (D-glucose:ATP) (EC 2.7.1.1, 2.7.1.2), encoded by k141_437_25 or k141_448_5 or k141_647_74 or k141_679_1.
- D-Glucose 6-phosphate <-> D-Fructose 6-phosphate in the cytosol. Glucose-6-phosphate isomerase (EC 5.3.1.9), encoded by k141_349_1 or k141_67_3.
- D-Fructose 6-phosphate <-> Dihydroxyacetone + Glyceraldehyde 3-phosphate in the cytosol. Fructose 6-phosphate aldolase (EC 4.1.2), encoded by k141_905_73.
- D-Fructose 1,6-bisphosphate <-> Dihydroxyacetone phosphate + Glyceraldehyde 3-phosphate in the cytosol. Fructose-bisphosphate aldolase (EC 4.1.2.13), encoded by k141_624_3 or k141_740_30 or k141_863_1 or k141_905_125.
- Dihydroxyacetone phosphate <-> Glyceraldehyde 3-phosphate in the cytosol. Triose-phosphate isomerase (EC 5.3.1.1), encoded by k141_421_76 or k141_554_1.
- Glyceraldehyde 3-phosphate + NAD+ + Phosphate <-> 3-Phospho-D-glyceroyl phosphate + H+ + NADH in the cytosol. Glyceraldehyde-3-phosphate dehydrogenase (EC 1.2.1.12, 1.2.1.59), encoded by k141_157_1 or k141_554_2 or k141_687_62.
- 3-Phospho-D-glyceroyl phosphate + H+ + NADPH -> Glyceraldehyde 3-phosphate + NADP+ + Phosphate in the cytosol. Glyceraldehyde-3-phosphate dehydrogenase (NAD(P)+) (phosphorylating) (EC 1.2.1.13, 1.2.1.59), encoded by k141_157_1 or k141_554_2.
- 3-Phospho-D-glycerate + ATP <-> 3-Phospho-D-glyceroyl phosphate + ADP in the cytosol. Phosphoglycerate kinase (EC 2.7.2.3), encoded by k141_554_1 or k141_905_105.
- Beta D glucose 6 phosphate <-> D-Fructose 6-phosphate in the cytosol. Glucose 6 phosphate isomerase (EC 5.3.1.9), encoded by k141_349_1 or k141_67_3.
- ATP + D-Fructose 6-phosphate -> ADP + D-Fructose 1,6-bisphosphate + H+ in the cytosol. Phosphofructokinase (EC 2.7.1.11), encoded by k141_320_87 or k141_391_3 or k141_434_2 or k141_740_34 or k141_760_17 or (k141_320_87 and k141_740_34) or (k141_391_3 and k141_767_2).
- D-Fructose 1,6-bisphosphate + H2O -> D-Fructose 6-phosphate + Phosphate in the cytosol. Fructose-bisphosphatase (EC 3.1.3.11), encoded by k141_447_2 or k141_533_53 or k141_627_64 or k141_884_5.
- Alpha-D-glucose 6 phosphate <-> D-Fructose 6-phosphate in the cytosol. Glucose-6-phosphateisomerase,glycosome, encoded by k141_67_3.
- Ethanol + NADP+ <-> Acetaldehyde + H+ + NADPH in the cytosol. Alcohol dehydrogenase (ethanol, NADP) (EC 1.1.1.1, 1.1.1.184, 1.1.1.2, 1.1.1.21, 1.1.1.71), encoded by k141_225_3 or k141_484_14.
- D-Glycerate 2-phosphate <-> H2O + Phosphoenolpyruvate in the cytosol. Enolase (EC 4.2.1.11), encoded by k141_154_2 or k141_677_21.
- ADP + H+ + Phosphoenolpyruvate -> ATP + Pyruvate in the cytosol. Pyruvate kinase (EC 2.7.1.40), encoded by k141_391_5 or k141_434_1 or k141_533_152.
- L-Lactate + NAD+ <-> H+ + NADH + Pyruvate in the cytosol. L-lactate dehydrogenase (EC 1.1.1.27), encoded by k141_421_60 or k141_49_3 or k141_845_6.
- CoA + NAD+ + Pyruvate -> Acetyl-CoA + CO2 + NADH in the cytosol. Pyruvate dehydrogenase (EC 1.2.1.51, 1.2.4.1, 1.8.1.4, 2.3.1.12), encoded by k141_184_3 or k141_318_1 or k141_760_21 or (k141_204_1 and k141_483_121) or (k141_430_1 and k141_760_21) or (k141_184_2 and k141_184_3 and k141_483_121) or (k141_184_2 and k141_184_3 and k141_204_1 and k141_483_121) or (k141_184_2 and k141_184_3 and k141_204_1 and k141_760_19) or (k141_184_2 and k141_204_1 and k141_483_121 and k141_760_22) or (k141_184_2 and k141_204_1 and k141_714_126 and k141_760_22).
- CoA + 2 Oxidized ferredoxin + Pyruvate -> Acetyl-CoA + CO2 + 2 Reduced ferredoxin + H+ in the cytosol. Pyruvate-ferredoxin oxidoreductase (EC 1.2.7.1, 1.2.7.11), encoded by k141_784_87 or (k141_784_87 and k141_920_3 and k141_920_5 and k141_920_6).
- ATP + H2O + Pyruvate -> AMP + 2 H+ + Phosphoenolpyruvate + Phosphate in the cytosol. Phosphoenolpyruvate synthase (EC 2.7.9.2), encoded by k141_601_2.
- D-Glucose 1-phosphate + H2O -> D-Glucose + Phosphate in the cytosol. Glucose-1-phosphatase (EC 3.1.3.10), encoded by k141_884_5.
- D-Glucose 1-phosphate + H2O -> D-Glucose + Phosphate in the periplasm. Glucose-1-phosphatase (EC 3.1.3.10), encoded by k141_592_52.
- Dihydrolipolprotein H2S2X + NAD+ -> H+ + Lipoylprotein S2X + NADH in the cytosol. Glycine-cleavage complex (EC 1.8.1.4), encoded by k141_483_121 or k141_714_126 or (k141_483_121 and k141_679_21 and k141_93_100).
- ATP + D-Glucose 1-phosphate + H+ -> ADPglucose + Diphosphate in the cytosol. Glucose-1-phosphate adenylyltransferase (EC 2.7.7.27), encoded by k141_310_43 or k141_734_5.
- ATP + Alpha D-glucose -> ADP + Alpha-D-glucose 6 phosphate + H+ in the cytosol. Glucokinase/hexokinase (glc-A), encoded by k141_437_25.
- D-Glucose 1-phosphate <-> Alpha-D-glucose 6 phosphate in the cytosol. Phosphoglucomutase (EC 5.4.2.2, 5.4.2.5), encoded by k141_264_6 or k141_552_4.
- GTP + Oxaloacetate -> CO2 + GDP + Phosphoenolpyruvate in the cytosol. Phosphoenolpyruvate carboxykinase (GTP) (EC 4.1.1.32), encoded by k141_533_28.
- D-Glycerate 2-phosphate <-> 3-Phospho-D-glycerate in the cytosol. Phosphoglycerate mutase (EC 5.4.2.1, 5.4.2.11, 5.4.2.12), encoded by k141_411_1 or k141_506_3 or k141_740_82 or k141_905_75 or k141_90_16 or k141_919_1 or k141_937_4.
- Glycogen C6H10O5 -> Branching glycogen in the cytosol. 1,4-alpha-glucan branching enzyme (glycogen -> bglycogen) (EC 2.4.1.18), encoded by k141_678_6.
- Branching glycogen -> Glycogen C6H10O5 in the cytosol. Glycogen debranching enzyme (bglycogen -> glycogen) (EC 2.4.1.18), encoded by k141_702_9.

Subsystem: Glycolysis / Gluconeogenesis